Lysine biosynthesis in an organism or community that the file does not name
Subsystem of iLME620 (saranicolesousa/Project), a genome-scale metabolic model of an organism or community that the file does not name. It holds 15 reactions.

1. homoserine dehydrogenase (NADH) (HSDx), EC 1.1.1.3
   H+ + NADH + L-Aspartate 4-semialdehyde -> NAD+ + L-Homoserine  (unknownCompartment1)

2. homoserine dehydrogenase (NADPH) (HSDy), EC 1.1.1.3
   H+ + NADPH + L-Aspartate 4-semialdehyde -> NADP+ + L-Homoserine  (unknownCompartment1)

3. aspartate-semialdehyde dehydrogenase (ASAD), EC 1.2.1.11
   Phosphate + NADP+ + L-Aspartate 4-semialdehyde <-> H+ + NADPH + 4-Phospho-L-aspartate  (unknownCompartment1)

4. aspartate kinase (ASPK), EC 2.7.2.4
   ATP + L-Aspartate <-> ADP + 4-Phospho-L-aspartate  (unknownCompartment1)

5. succinyldiaminopimelate transaminase (SDPTA), EC 2.6.1.17
   2-Oxoglutarate + N-Succinyl-LL-2,6-diaminoheptanedioate <-> L-Glutamate + N-Succinyl-2-L-amino-6-oxoheptanedioate  (unknownCompartment1)

6. succinyl-diaminopimelate desuccinylase (SDPDS), EC 3.5.1.18
   H2O + N-Succinyl-LL-2,6-diaminoheptanedioate <-> Succinate + LL-2,6-Diaminoheptanedioate  (unknownCompartment1)

7. N6-Acetyl-LL-2,6-diaminoheptanedioate amidohydrolase (ADPDS), EC 3.5.1.47
   H2O + N6-Acetyl-LL-2,6-diaminoheptanedioate <-> Acetate + LL-2,6-Diaminoheptanedioate  (unknownCompartment1)

8. diaminopimelate epimerase (DAPE), EC 5.1.1.7
   LL-2,6-Diaminoheptanedioate -> meso-2,6-Diaminoheptanedioate  (unknownCompartment1)

9. diaminopimelate decarboxylase (DAPDC), EC 4.1.1.20
   H+ + meso-2,6-Diaminoheptanedioate -> CO2 + L-Lysine  (unknownCompartment1)

10. UDP-N-acetylmuramoyl-L-alanyl-D-glutamyl-meso-2,6-diaminopimelate synthetase (UAAGDS), EC 6.3.2.13
   ATP + meso-2,6-Diaminoheptanedioate + UDP-N-acetylmuramoyl-L-alanyl-D-glutamate -> ADP + H+ + Phosphate + UDP-N-acetylmuramoyl-L-alanyl-D-gamma-glutamyl-meso-2,6-diaminopimelate  (unknownCompartment1)

11. UDP-N-acetylmuramoyl-L-alanyl-D-glutamyl-L-lysyl-D-alanyl-D-alanine synthetase (alpha-glutamate) (UGLDDS1), EC 6.3.2.10
   ATP + D-Alanyl-D-alanine + UDP-N-acetylmuramoyl-L-alanyl-D-gamma-glutamyl-meso-2,6-diaminopimelate -> ADP + H+ + Phosphate + UDP-N-acetylmuramoyl-L-alanyl-D-glutamyl-meso-2,6-diaminopimeloyl-D-alanyl-D-alanine  (unknownCompartment1)

12. dihydrodipicolinate synthase (DHDPS), EC 4.3.3.7
   Pyruvate + L-Aspartate 4-semialdehyde -> 2 H2O + H+ + 2,3-Dihydrodipicolinate  (unknownCompartment1)

13. dihydrodipicolinate reductase (NADPH) (DHDPRy), EC 1.17.1.8
   H+ + NADPH + 2,3-Dihydrodipicolinate -> NADP+ + 2,3,4,5-Tetrahydrodipicolinate  (unknownCompartment1)

14. 2,3,4,5-Tetrahydrodipicolinate:NAD+ oxidoreductase (DHDPRx), EC 1.17.1.8
   H+ + NADH + 2,3-Dihydrodipicolinate <-> NAD+ + 2,3,4,5-Tetrahydrodipicolinate  (unknownCompartment1)

15. tetrahydrodipicolinate succinylase (THDPS), EC 2.3.1.117
   H2O + 2,3,4,5-Tetrahydrodipicolinate + Succinyl-CoA -> CoA + N-Succinyl-2-L-amino-6-oxoheptanedioate  (unknownCompartment1)